AGORA2 Bacillus mycoides VDM019: Squalene and cholesterol synthesis
Organism: Bacillus mycoides VDM019
5 reactions and 9 genes.

1. Diphosphomevalonate Decarboxylase, Cytosol
   (R)-5-Diphosphomevalonate + ATP -> ADP + CO2 + Isopentenyl diphosphate + phosphate  (cytosol)
   Genes: WP_003187795.1
   MetaNetX MNXR68753

2. Isopentenyl-Diphosphate D-Isomerase, EC 5.3.3.2
   Isopentenyl diphosphate <-> Dimethylallyl diphosphate  (cytosol)
   Genes: IKK_RS06780
   Rhea 23287; KEGG R01123; MetaNetX MNXR100796

3. (2E,6E)-farnesyl-diphosphate diphosphate-lyase(alpha-farnesene-forming)
   Farnesyl diphosphate <-> alpha-Farnesene + Diphosphate  (cytosol)
   Genes: WP_002013434.1 or IKK_RS13275 or WP_002186290.1 or IKK_RS06865

4. Hydroxymethylglutaryl CoA reductase (ir), EC 1.1.1.88
   2 H+ + Hydroxymethylglutaryl-CoA + 2 NADH -> CoA + (R)-mevalonate + 2 NAD+  (cytosol)
   Genes: IKK_RS11315
   MetaNetX MNXR14942

5. Mevalonate Kinase (ATP) Cytosol
   ATP + (R)-mevalonate -> (R)-5-phosphonatomevalonate(3-) + ADP + H+  (cytosol)
   Genes: IKK_RS03170 or WP_016126587.1
   MetaNetX MNXR3507

Genes: WP_003187795.1, WP_002013434.1, IKK_RS13275, WP_002186290.1, IKK_RS06865, IKK_RS11315, IKK_RS06780, IKK_RS03170, WP_016126587.1